One subsystem of AGORA2 Lactobacillus buchneri ATCC 11577, a genome-scale metabolic model of Lactobacillus buchneri ATCC 11577, version 2.01: 6 reactions and 6 genes.
Reactions are grouped by the subsystem they have in other AGORA2 strains.

1. Cytosine Deaminase, EC 3.5.4.1
   cytosine + H2O + H+ => Ammonium + uracil  (cytoplasm)
   Genes: 525318.3.peg.1502

2. Pyrimidine-Nucleoside Phosphorylase (Uracil), EC 2.4.2.2, 2.4.2.3
   phosphate + Uridine <=> alpha-D-Ribose 1-phosphate + uracil  (cytoplasm)
   Genes: 525318.3.peg.1360

3. pyrimidine nucleoside phosphorylase cytosine, EC 2.4.2.2
   cytosine + alpha-D-Ribose 1-phosphate <=> Cytidine + phosphate  (cytoplasm)
   Genes: 525318.3.peg.1360

4. dCMP deaminase irreversible
   dCMP + H2O + H+ => dUMP + Ammonium  (cytoplasm)
   Genes: 525318.3.peg.2533

5. DUTP Diphosphatase, EC 3.6.1.-, 3.6.1.23, 3.6.1.9
   dUTP + H2O => dUMP + H+ + Diphosphate  (cytoplasm)
   Genes: 525318.3.peg.1436 or 525318.3.peg.1794 or 525318.3.peg.1994

6. 5-Methylcytosine aminohydrolase, EC 3.5.4.1
   5-Methylcytosine + H2O + H+ => Ammonium + Thymine  (cytoplasm)
   Genes: 525318.3.peg.1502

Genes: 525318.3.peg.1502, 525318.3.peg.2533, 525318.3.peg.1436, 525318.3.peg.1794, 525318.3.peg.1994, 525318.3.peg.1360

Subsystem: Pyrimidine catabolism